Phosphatidylcholine Biosynthesis PC(14:0/22:4(7Z,10Z,13Z,16Z)) (SMP0070003, PW071019)

Organism: Mus musculus
Category: Metabolite Pathway / Metabolic

Summary
Phosphatidylcholines (PC) are a class of phospholipids that incorporate a phosphocholine headgroup into a diacylglycerol backbone. They are the most abundant phospholipid in eukaryotic cell membranes and has both structural and signalling roles. In eukaryotes, there exist two phosphatidylcholine biosynthesis pathways: the Kennedy pathway and the methylation pathway. The Kennedy pathway begins with the direct phosphorylation of free choline into phosphocholine followed by conversion into CDP-choline and subsequently phosphatidylcholine. It is the major synthesis route in animals. The methylation pathway involves the 3 successive methylations of phosphatidylethanolamine to form phosphatidylcholine. The first reaction of the Kennedy pathway involves the cytosol-localized enzyme choline/ethanolamine kinase catalyzing the conversion of choline into phosphocholine. Second, choline-phosphate cytidylyltransferase, localized to the endoplasmic reticulum membrane, catalyzes the conversion of phosphocholine to CDP-choline. Last, choline/ethanolaminephosphotransferase catalyzes phosphatidylcholine biosynthesis from CDP-choline. It requires either magnesium or manganese ions as cofactors. A parallel Kennedy pathway forms phosphatidylethanolamine from ethanolamine - the only difference being a different enzyme, ethanolamine-phosphate cytidylyltransferase, catalyzing the second step. Phosphatidylethanolamine is also synthesized from phosphatidylserine in the mitochondrial membrane by phosphatidylserine decarboxylase. Phosphatidylethanolamine funnels into the methylation pathway in which phosphatidylethanolamine N-methyltransferase (PEMT) then catalyzes three sequential N-methylation steps to convert phosphatidylethanolamine to phosphatidylcholine. PEMT uses S-adenosyl-L-methionine as a methyl donor.

Proteins
Choline-phosphate cytidylyltransferase A (Pcyt1a, P49586); Ethanolamine-phosphate cytidylyltransferase (Pcyt2, Q922E4); Choline kinase alpha (Chka, O54804); Choline/ethanolaminephosphotransferase 1 (Cept1, Q8BGS7); Phosphatidylethanolamine N-methyltransferase (Pemt, Q61907); Phosphatidylserine decarboxylase proenzyme, mitochondrial (Pisd, Q8BSF4)

Metabolites
Adenosine diphosphate; Adenosine triphosphate; CDP-Choline; CDP-Ethanolamine; Carbon dioxide; Choline; Cytidine monophosphate; Cytidine triphosphate; DG(14:0/22:4(7Z,10Z,13Z,16Z)/0:0); Ethanolamine; Hydrogen Ion; O-Phosphoethanolamine; PC(14:0/22:4(7Z,10Z,13Z,16Z)); PE(14:0/22:4(7Z,10Z,13Z,16Z)); PE-NMe(14:0/22:4(7Z,10Z,13Z,16Z)); PE-NMe2(14:0/22:4(7Z,10Z,13Z,16Z)); PS(14:0/22:4(7Z,10Z,13Z,16Z)); Phosphorylcholine; Pyrophosphate; S-Adenosylhomocysteine; S-Adenosylmethionine

Reactions
1. PS(14:0/22:4(7Z,10Z,13Z,16Z)) => PE(14:0/22:4(7Z,10Z,13Z,16Z)) + Carbon dioxide; catalysed by Phosphatidylserine decarboxylase proenzyme, mitochondrial (Pisd)
2. Transport: PE(14:0/22:4(7Z,10Z,13Z,16Z)) [Endoplasmic Reticulum Membrane] => PE(14:0/22:4(7Z,10Z,13Z,16Z)) [Mitochondrial membrane]
3. Transport: PE(14:0/22:4(7Z,10Z,13Z,16Z)) [Mitochondrial Inner Membrane] => PE(14:0/22:4(7Z,10Z,13Z,16Z)) [Mitochondrial membrane]
4. PE(14:0/22:4(7Z,10Z,13Z,16Z)) + S-Adenosylmethionine => S-Adenosylhomocysteine + PE-NMe(14:0/22:4(7Z,10Z,13Z,16Z)); catalysed by Phosphatidylethanolamine N-methyltransferase (Pemt)
5. PE-NMe(14:0/22:4(7Z,10Z,13Z,16Z)) + S-Adenosylmethionine => S-Adenosylhomocysteine + PE-NMe2(14:0/22:4(7Z,10Z,13Z,16Z)); catalysed by Phosphatidylethanolamine N-methyltransferase (Pemt); EC 2.1.1.71
6. PE-NMe2(14:0/22:4(7Z,10Z,13Z,16Z)) + S-Adenosylmethionine => S-Adenosylhomocysteine + PC(14:0/22:4(7Z,10Z,13Z,16Z)); catalysed by Phosphatidylethanolamine N-methyltransferase (Pemt); EC 2.1.1.71
7. Transport: PC(14:0/22:4(7Z,10Z,13Z,16Z)) [Endoplasmic Reticulum Membrane] => PC(14:0/22:4(7Z,10Z,13Z,16Z)) [Mitochondrial membrane]
8. Ethanolamine + Adenosine triphosphate => Adenosine diphosphate + Hydrogen Ion + O-Phosphoethanolamine; catalysed by Choline kinase alpha (Chka); EC 2.7.1.82
9. Cytidine triphosphate + O-Phosphoethanolamine => CDP-Ethanolamine + Pyrophosphate; catalysed by Ethanolamine-phosphate cytidylyltransferase (Pcyt2); EC 2.7.7.14
10. CDP-Ethanolamine + DG(14:0/22:4(7Z,10Z,13Z,16Z)/0:0) => Cytidine monophosphate + PE(14:0/22:4(7Z,10Z,13Z,16Z)); catalysed by Choline/ethanolaminephosphotransferase 1 (Cept1)
11. Choline + Adenosine triphosphate => Adenosine diphosphate + Phosphorylcholine; catalysed by Choline kinase alpha (Chka)
12. Cytidine triphosphate + Phosphorylcholine => CDP-Choline + Pyrophosphate; catalysed by Choline-phosphate cytidylyltransferase A (Pcyt1a); EC 2.7.7.15
13. DG(14:0/22:4(7Z,10Z,13Z,16Z)/0:0) + CDP-Choline => Cytidine monophosphate + PC(14:0/22:4(7Z,10Z,13Z,16Z)) + Hydrogen Ion; catalysed by Choline/ethanolaminephosphotransferase 1 (Cept1)

References
PMID 15489334, PMID 21183079, PMID 19468303, PMID 15161093, PMID 12693553